Lactobacillus johnsonii strain UBA1154 (Tjmoutinho/Lactobacillus): Cysteine and methionine metabolism
Organism: Lactobacillus johnsonii
4 reactions and 5 genes.
The model file names no subsystems; reactions are grouped by the subsystem or pathway that their identifiers have in BiGG, VMH, KEGG or MetaCyc, so a group may be only a fragment of its pathway.

1. Methylthioadenosine methylthioribohydrolase, EC 3.2.2.16, 3.2.2.9
   H2O + 5-Methylthioadenosine ⇌ Adenine + 5-Methylthio-D-ribose  (cytosol)
   Genes: 33959_._343_._peg_._819 and 33959_._343_._peg_._819

2. S-Adenosyl-L-homocysteine homocysteinylribohydrolase, EC 3.2.2.9
   H2O + S-Adenosyl-homocysteine ⇌ Adenine + S-Ribosylhomocysteine  (cytosol)
   Genes: 33959_._343_._peg_._819 and 33959_._343_._peg_._819

3. ATP:L-methionine S-adenosyltransferase, EC 2.5.1.6
   H2O + ATP + L-Methionine → Phosphate + PPi + S-Adenosyl-L-methionine + H+  (cytosol)
   Genes: 33959_._343_._peg_._1231

4. 3-Mercaptolactate:NAD+ oxidoreductase, EC 1.1.1.27
   NAD + 3-Mercaptolactate ⇌ NADH + H+ + Mercaptopyruvate  (cytosol)
   Genes: 33959_._343_._peg_._1263 or 33959_._343_._peg_._181 or 33959_._343_._peg_._223

Genes: 33959_._343_._peg_._819, 33959_._343_._peg_._1231, 33959_._343_._peg_._1263, 33959_._343_._peg_._181, 33959_._343_._peg_._223